One subsystem of 483.52 (emmamglass/PATHGENN), a genome-scale metabolic model of Neisseria cinerea: 3 reactions and 4 genes.
The model file names no subsystems; reactions are grouped by the subsystem or pathway that their identifiers have in BiGG, VMH, KEGG or MetaCyc, so a group may be only a fragment of its pathway.
Identifiers like ncz:NCTC10294_01242 are KEGG genes, often of other species, which seem to stand in for this genome's matching genes.

1. Glutamate Racemase, EC 5.1.1.3
   L-Glutamate ⇌ D-Glutamate  (cytosol)
   Genes: ncz:NCTC10294_01242

2. UDP-N-acetylmuramoyl-L-alanine:D-glutamate ligase(ADP-forming), EC 6.3.2.9
   UDP-N-acetylmuramoyl-L-alanine + ATP + D-Glutamate → UDP-N-acetylmuramoyl-L-alanyl-D-glutamate + ADP + Phosphate + H+  (cytosol)
   Genes: ncz:NCTC10294_01269

3. UDP-N-acetylmuramate:L-alanine ligase (ADP-forming), EC 6.3.2.8
   ATP + L-Alanine + UDP-MurNAc → ADP + Phosphate + H+ + UDP-N-acetylmuramoyl-L-alanine  (cytosol)
   Genes: ncz:NCTC10294_01265 or rto:RTO_14700

Subsystem: D-Glutamine and D-glutamate metabolism